A KEGG organism pathway
Organism: Bacillus amyloliquefaciens IT-45 (Prokaryotes > Bacteria > Bacilli > Bacillus)
Derived from the reference map by orthology, which does not show that the pathway is active here.

Reaction sequence 1:
1) L-Glutamate => N-Acetyl-L-glutamate. Acetyl-CoA + L-Glutamate <=> CoA + N-Acetyl-L-glutamate (R00259, EC 2.3.1.1). Catalysed by glutamate N-acetyltransferase / amino-acid N-acetyltransferase: argJ (KSO_014245).
2) N-Acetyl-L-glutamate => N-Acetyl-L-glutamate 5-phosphate. ATP + N-Acetyl-L-glutamate <=> ADP + N-Acetyl-L-glutamate 5-phosphate (R02649, EC 2.7.2.8). Catalysed by acetylglutamate kinase: KSO_014240.
3) N-Acetyl-L-glutamate 5-phosphate => N-Acetyl-L-glutamate 5-semialdehyde. N-Acetyl-L-glutamate 5-semialdehyde + Orthophosphate + NADP+ <=> N-Acetyl-L-glutamate 5-phosphate + NADPH + H+ (R03443, EC 1.2.1.38). Catalysed by N-acetyl-gamma-glutamyl-phosphate reductase: argC (KSO_014250).
4) N-Acetyl-L-glutamate 5-semialdehyde => N-Acetylornithine. N-Acetylornithine + 2-Oxoglutarate <=> N-Acetyl-L-glutamate 5-semialdehyde + L-Glutamate (R02283, EC 2.6.1.11). Catalysed by acetylornithine/N-succinyldiaminopimelate aminotransferase: argD (KSO_014235).
5) N-Acetylornithine => L-Ornithine. N-Acetylornithine + H2O <=> Acetate + L-Ornithine (R00669, EC 3.5.1.16). Catalysed by acetylornithine deacetylase: KSO_009575. Alternatively: N-Acetylornithine + L-Glutamate <=> L-Ornithine + N-Acetyl-L-glutamate (R02282, EC 2.3.1.35). Catalysed by glutamate N-acetyltransferase / amino-acid N-acetyltransferase: argJ.

Reaction sequence 2:
1) Carbamoyl phosphate + L-Ornithine => L-Citrulline. Carbamoyl phosphate + L-Ornithine <=> Orthophosphate + L-Citrulline (R01398, EC 2.1.3.3). Catalysed by ornithine carbamoyltransferase: KSO_014220.
2) L-Citrulline + L-Aspartate => N-(L-Arginino)succinate. ATP + L-Citrulline + L-Aspartate <=> AMP + Diphosphate + N-(L-Arginino)succinate (R01954, EC 6.3.4.5). Catalysed by argininosuccinate synthase: KSO_005835.
3) N-(L-Arginino)succinate => L-Arginine + Fumarate. N-(L-Arginino)succinate <=> Fumarate + L-Arginine (R01086, EC 4.3.2.1). Catalysed by argininosuccinate lyase: KSO_005840.

Reaction sequence 3 (genes listed for only part of it):
1) Ammonia => L-Glutamine. ATP + L-Glutamate + Ammonia <=> ADP + Orthophosphate + L-Glutamine (R00253, EC 6.3.1.2). Catalysed by glutamine synthetase: KSO_010700.
2) L-Glutamine => Carbamoyl phosphate. 2 ATP + L-Glutamine + HCO3- + H2O <=> 2 ADP + Orthophosphate + L-Glutamate + Carbamoyl phosphate (R00575, EC 6.3.5.5). Catalysed by carbamoyl-phosphate synthase large subunit: carB (KSO_011685), carB (KSO_014225); carbamoyl-phosphate synthase small subunit: KSO_011690, KSO_014230.
3) Carbamoyl phosphate => L-Citrulline. Reaction R01398 (KSO_014220), as in step 1 of reaction sequence 2.
4) L-Citrulline => N-(L-Arginino)succinate. Reaction R01954 (KSO_005835), as in step 2 of reaction sequence 2.
5) N-(L-Arginino)succinate => L-Arginine. Reaction R01086 (KSO_005840), as in step 3 of reaction sequence 2.
6) L-Arginine => CO2 + Ammonia. Reaction R13308. No gene is listed for this step.

Further reactions:
* N-Acetyl-L-citrulline => L-Citrulline. N-Acetyl-L-citrulline + H2O <=> Acetate + L-Citrulline (R09107, EC 3.5.1.16). Catalysed by acetylornithine deacetylase: KSO_009575.
* L-Arginine => L-Ornithine + Urea. L-Arginine + H2O <=> L-Ornithine + Urea (R00551, EC 3.5.3.1). Catalysed by arginase: KSO_000460.
* L-Glutamate <=> Ammonia. L-Glutamate + NAD+ + H2O <=> 2-Oxoglutarate + Ammonia + NADH + H+ (R00243, EC 1.4.1.2). Catalysed by glutamate dehydrogenase: KSO_001565, KSO_008855.
* L-Arginine <=> L-Citrulline. 2 L-Arginine + 3 Reduced flavodoxin + 4 Oxygen <=> 2 L-Citrulline + 2 Nitric oxide + 3 Oxidized flavodoxin + 4 H2O (R11711, EC 1.14.14.47). Catalysed by nitric-oxide synthase, bacterial: KSO_015890.
* L-Glutamine => Ammonia. L-Glutamine + H2O <=> L-Glutamate + Ammonia (R00256, EC 3.5.1.2, 6.3.5.5). Catalysed by glutaminase: KSO_018260, KSO_012030; carbamoyl-phosphate synthase large subunit: carB; carbamoyl-phosphate synthase small subunit: KSO_011690, KSO_014230; phosphoribosylformylglycinamidine synthase subunit PurQ / glutaminase: KSO_016335.
* Urea => Ammonia + HCO3-. Urea + 2 H2O <=> HCO3- + 2 Ammonia (R13420, EC 3.5.1.5). Catalysed by urease subunit alpha: ureC (KSO_002125); urease subunit beta: KSO_002120; urease subunit gamma: ureA (KSO_002115).
* 2-Oxoglutarate => L-Glutamate. L-Aspartate + 2-Oxoglutarate <=> Oxaloacetate + L-Glutamate (R00355, EC 2.6.1.1). Catalysed by aspartate aminotransferase: KSO_009160; aspartate aminotransferase: KSO_014975.

Compounds on the reference map, across all species:
CO2; Ammonia; L-Glutamate; 2-Oxoglutarate; L-Aspartate; L-Arginine; L-Glutamine; L-Ornithine; Urea; Fumarate; Carbamoyl phosphate; L-Citrulline; N-Acetylornithine; N-Acetyl-L-glutamate; Urea-1-carboxylate; N-Acetyl-L-glutamate 5-semialdehyde; N-(L-Arginino)succinate; N-Acetyl-L-glutamate 5-phosphate; N-Acetyl-L-citrulline; LysW-L-glutamate; LysW-L-glutamyl 5-phosphate; LysW-L-glutamate 5-semialdehyde; LysW-L-ornithine

The pathway described above: Arginine biosynthesis - Bacillus amyloliquefaciens IT-45
KEGG pathway bami00220
Class: Metabolism > Amino acid metabolism

Modules complete in this genome:
* Ornithine biosynthesis, glutamate => ornithine (M00028)
* Arginine biosynthesis, ornithine => arginine (M00844)

Related pathways:
* Citrate cycle (TCA cycle); Pyrimidine metabolism; Alanine, aspartate and glutamate metabolism; Arginine and proline metabolism; D-Amino acid metabolism; Nitrogen metabolism
